A KEGG organism pathway
Organism: Pseudomonas syringae CC1557 (Prokaryotes > Bacteria > other Gammaproteobacteria > Pseudomonas)
Derived from the reference map by orthology, which does not show that the pathway is active here.

Reaction sequence 1 (genes listed for only part of it)
Step 1: GTP => Formamidopyrimidine nucleoside triphosphate. GTP + H2O <=> Formamidopyrimidine nucleoside triphosphate (R00428, EC 3.5.4.16). Catalysed by GTP cyclohydrolase IA: N018_20585, N018_08600; GTP cyclohydrolase IB: N018_10525.
Step 2: Formamidopyrimidine nucleoside triphosphate => 2,5-Diaminopyrimidine nucleoside triphosphate. Formamidopyrimidine nucleoside triphosphate + H2O <=> 2,5-Diaminopyrimidine nucleoside triphosphate + Formate (R05046, EC 3.5.4.16). Catalysed by GTP cyclohydrolase IA: N018_20585, N018_08600; GTP cyclohydrolase IB: N018_10525.
Step 3: 2,5-Diaminopyrimidine nucleoside triphosphate <=> 2,5-Diamino-6-(5'-triphosphoryl-3',4'-trihydroxy-2'-oxopentyl)-amino-4-oxopyrimidine (R05048, EC 3.5.4.16). Catalysed by GTP cyclohydrolase IA: N018_20585, N018_08600; GTP cyclohydrolase IB: N018_10525.
Step 4: 2,5-Diamino-6-(5'-triphosphoryl-3',4'-trihydroxy-2'-oxopentyl)-amino-4-oxopyrimidine => 7,8-Dihydroneopterin 3'-triphosphate. 7,8-Dihydroneopterin 3'-triphosphate + H2O <=> 2,5-Diamino-6-(5'-triphosphoryl-3',4'-trihydroxy-2'-oxopentyl)-amino-4-oxopyrimidine (R04639, EC 3.5.4.16). Catalysed by GTP cyclohydrolase IA: N018_20585, N018_08600; GTP cyclohydrolase IB: N018_10525.
Step 5: 7,8-Dihydroneopterin 3'-triphosphate => Dihydroneopterin phosphate. Reaction R04638. No gene is listed for this step.
Step 6: Dihydroneopterin phosphate => 7,8-Dihydroneopterin. Reaction R04621. No gene is listed for this step.
- Alternative to steps 5-6: 7,8-Dihydroneopterin 3'-triphosphate => 7,8-Dihydroneopterin. 7,8-Dihydroneopterin 3'-triphosphate + 3 H2O <=> 7,8-Dihydroneopterin + 3 Orthophosphate (R04620, EC 3.1.3.1). Catalysed by alkaline phosphatase D: N018_21295, N018_04360.
Step 7: 7,8-Dihydroneopterin => 6-(Hydroxymethyl)-7,8-dihydropterin. 7,8-Dihydroneopterin <=> Glycolaldehyde + 6-(Hydroxymethyl)-7,8-dihydropterin (R03504, EC 4.1.2.25). Catalysed by 7,8-dihydroneopterin aldolase/epimerase/oxygenase: folB (N018_02560).
Step 8: 6-(Hydroxymethyl)-7,8-dihydropterin => 6-Hydroxymethyl-7,8-dihydropterin diphosphate. ATP + 6-(Hydroxymethyl)-7,8-dihydropterin <=> AMP + 6-Hydroxymethyl-7,8-dihydropterin diphosphate (R03503, EC 2.7.6.3). Catalysed by 2-amino-4-hydroxy-6-hydroxymethyldihydropteridine diphosphokinase: N018_21545, N018_02565.
Step 9: From the product of step 7: 6-(Hydroxymethyl)-7,8-dihydropterin => Dihydropteroate. 6-(Hydroxymethyl)-7,8-dihydropterin + 4-Aminobenzoate <=> Dihydropteroate + H2O (R03066, EC 2.5.1.15). Catalysed by dihydropteroate synthase: folP (N018_04275).
Step 10: From the product of step 8: 6-Hydroxymethyl-7,8-dihydropterin diphosphate => Dihydropteroate. 6-Hydroxymethyl-7,8-dihydropterin diphosphate + 4-Aminobenzoate <=> Diphosphate + Dihydropteroate (R03067, EC 2.5.1.15). Catalysed by dihydropteroate synthase: folP.
Step 11: Dihydropteroate => Dihydrofolate. ATP + Dihydropteroate + L-Glutamate <=> ADP + Orthophosphate + Dihydrofolate (R02237, EC 6.3.2.12, 6.3.2.17). Catalysed by dihydrofolate synthase / folylpolyglutamate synthase: N018_17955.
Step 12: Dihydrofolate <=> Tetrahydrofolate. Tetrahydrofolate + NAD+ <=> Dihydrofolate + NADH + H+ (R00936, EC 1.5.1.3). Catalysed by dihydrofolate reductase: N018_01770; dihydromonapterin reductase / dihydrofolate reductase: N018_20580. Alternatively: Tetrahydrofolate + NADP+ <=> Dihydrofolate + NADPH + H+ (R00939, EC 1.5.1.3). Catalysed by dihydrofolate reductase: N018_01770; dihydromonapterin reductase / dihydrofolate reductase: N018_20580.

Reaction sequence 2
Step 1: GTP => Formamidopyrimidine nucleoside triphosphate. Reaction R00428 (N018_20585, N018_08600, N018_10525), as in step 1 of reaction sequence 1.
Step 2: Formamidopyrimidine nucleoside triphosphate => 2,5-Diaminopyrimidine nucleoside triphosphate. Reaction R05046 (N018_20585, N018_08600, N018_10525), as in step 2 of reaction sequence 1.
Step 3: 2,5-Diaminopyrimidine nucleoside triphosphate => 2,5-Diamino-6-(5'-triphosphoryl-3',4'-trihydroxy-2'-oxopentyl)-amino-4-oxopyrimidine. Reaction R05048 (N018_20585, N018_08600, N018_10525), as in step 3 of reaction sequence 1.
Step 4: 2,5-Diamino-6-(5'-triphosphoryl-3',4'-trihydroxy-2'-oxopentyl)-amino-4-oxopyrimidine => 7,8-Dihydroneopterin 3'-triphosphate. Reaction R04639 (N018_20585, N018_08600, N018_10525), as in step 4 of reaction sequence 1.
Step 5: 7,8-Dihydroneopterin 3'-triphosphate => 6-Carboxy-5,6,7,8-tetrahydropterin. 7,8-Dihydroneopterin 3'-triphosphate + H2O <=> 6-Carboxy-5,6,7,8-tetrahydropterin + Acetaldehyde + Triphosphate (R09959, EC 4.1.2.50). Catalysed by 6-pyruvoyltetrahydropterin/6-carboxytetrahydropterin synthase: N018_16165.
Step 6: 6-Carboxy-5,6,7,8-tetrahydropterin => 7-Carboxy-7-carbaguanine. 6-Carboxy-5,6,7,8-tetrahydropterin <=> 7-Carboxy-7-carbaguanine + Ammonia (R10002, EC 4.3.99.3). Catalysed by 7-carboxy-7-deazaguanine synthase: N018_18570.
Step 7: 7-Carboxy-7-carbaguanine => 7-Cyano-7-carbaguanine. 2 ATP + Ammonia + 7-Carboxy-7-carbaguanine <=> 2 AMP + 2 Diphosphate + 7-Cyano-7-carbaguanine (R09978, EC 6.3.4.20). Catalysed by 7-cyano-7-deazaguanine synthase: N018_18565.
Step 8: 7-Cyano-7-carbaguanine => 7-Aminomethyl-7-carbaguanine. 7-Aminomethyl-7-carbaguanine + 2 NADP+ <=> 7-Cyano-7-carbaguanine + 2 NADPH + 2 H+ (R07605, EC 1.7.1.13). Catalysed by 7-cyano-7-deazaguanine reductase: queF (N018_08870).

Reaction sequence 3
Step 1: GTP => (8S)-3',8-Cyclo-7,8-dihydroguanosine 5'-triphosphate. GTP + S-Adenosyl-L-methionine + Reduced acceptor <=> (8S)-3',8-Cyclo-7,8-dihydroguanosine 5'-triphosphate + 5'-Deoxyadenosine + L-Methionine + Acceptor (R09394, EC 4.1.99.22). Catalysed by GTP 3',8-cyclase: N018_10780.
Step 2: (8S)-3',8-Cyclo-7,8-dihydroguanosine 5'-triphosphate => Precursor Z. (8S)-3',8-Cyclo-7,8-dihydroguanosine 5'-triphosphate + H2O <=> Precursor Z + Diphosphate (R11372, EC 4.6.1.17). Catalysed by cyclic pyranopterin monophosphate synthase: moaC (N018_20335).
Step 3: Precursor Z => Molybdopterin. Precursor Z + 2 Thiocarboxy-[sulfur-carrier protein] <=> Molybdopterin + 2 Sulfur-carrier protein (R09395, EC 2.8.1.12). Catalysed by molybdopterin synthase catalytic subunit: N018_20325.
Step 4: Molybdopterin => Adenylated molybdopterin. ATP + Molybdopterin <=> Diphosphate + Adenylated molybdopterin (R09726, EC 2.7.7.75). Catalysed by molybdopterin adenylyltransferase: N018_10010.
Step 5: Adenylated molybdopterin => Molybdoenzyme molybdenum cofactor. Adenylated molybdopterin + Molybdate <=> Molybdoenzyme molybdenum cofactor + AMP + H2O (R09735, EC 2.10.1.1). Catalysed by molybdopterin molybdotransferase: N018_10015.

Further reactions
- GTP => 2,5-Diamino-6-(5-phospho-D-ribosylamino)pyrimidin-4(3H)-one. GTP + 4 H2O <=> Formate + 2,5-Diamino-6-(5-phospho-D-ribosylamino)pyrimidin-4(3H)-one + 2 Orthophosphate (R00425, EC 3.5.4.25). Catalysed by GTP cyclohydrolase II: N018_03455; 3,4-dihydroxy 2-butanone 4-phosphate synthase / GTP cyclohydrolase II: N018_15300, N018_03435.
- 7,8-Dihydroneopterin 3'-triphosphate => 6-Pyruvoyltetrahydropterin. 7,8-Dihydroneopterin 3'-triphosphate <=> 6-Pyruvoyltetrahydropterin + Triphosphate (R04286, EC 4.2.3.12). Catalysed by 6-pyruvoyltetrahydropterin/6-carboxytetrahydropterin synthase: N018_16165.
- 7,8-Dihydroneopterin 3'-triphosphate <=> 7,8-Dihydromonapterin 3'-triphosphate (R11082, EC 5.1.99.7). Catalysed by D-erythro-7,8-dihydroneopterin triphosphate epimerase: folX (N018_20590).
- 7,8-Dihydroneopterin => 7,8-Dihydroxanthopterin. 7,8-Dihydroneopterin + Oxygen <=> 7,8-Dihydroxanthopterin + Formate + Glycolaldehyde (R11037, EC 1.13.11.81). Catalysed by 7,8-dihydroneopterin aldolase/epimerase/oxygenase: folB.
- 7,8-Dihydroneopterin <=> 7,8-Dihydromonapterin (R11073, EC 5.1.99.8). Catalysed by 7,8-dihydroneopterin aldolase/epimerase/oxygenase: folB.
- 7,8-Dihydromonapterin => 5,6,7,8-Tetrahydromonapterin. 5,6,7,8-Tetrahydromonapterin + NADP+ <=> 7,8-Dihydromonapterin + NADPH + H+ (R11019, EC 1.5.1.50). Catalysed by dihydromonapterin reductase / dihydrofolate reductase: N018_20580.
- Dihydrofolate <=> Folate. Dihydrofolate + NAD+ <=> Folate + NADH + H+ (R02235, EC 1.5.1.3). Catalysed by dihydrofolate reductase: N018_01770.
- Folate => Tetrahydrofolate. Tetrahydrofolate + 2 NAD+ <=> Folate + 2 NADH + 2 H+ (R00937, EC 1.5.1.3). Catalysed by dihydrofolate reductase: N018_01770.
- Tetrahydrofolate <=> THF-L-glutamate. ATP + Tetrahydrofolate + L-Glutamate <=> ADP + Orthophosphate + THF-L-glutamate (R00942, EC 6.3.2.17). Catalysed by dihydrofolate synthase / folylpolyglutamate synthase: N018_17955.
- Folate => Tetrahydrofolate. Tetrahydrofolate + 2 NADP+ <=> Folate + 2 NADPH + 2 H+ (R00940, EC 1.5.1.3). Catalysed by dihydrofolate reductase: N018_01770.
- Dihydrofolate <=> Folate. Dihydrofolate + NADP+ <=> Folate + NADPH + H+ (R02236, EC 1.5.1.3). Catalysed by dihydrofolate reductase: N018_01770.
- Tetrahydrobiopterin => 4a-Hydroxytetrahydrobiopterin. L-Phenylalanine + Tetrahydrobiopterin + Oxygen <=> L-Tyrosine + 4a-Hydroxytetrahydrobiopterin (R07211, EC 1.14.16.1). Catalysed by phenylalanine-4-hydroxylase: phhA (N018_07545).
- 4a-Hydroxytetrahydrobiopterin => Dihydrobiopterin. 4a-Hydroxytetrahydrobiopterin <=> Dihydrobiopterin + H2O (R04734, EC 4.2.1.96). Catalysed by 4a-hydroxytetrahydrobiopterin dehydratase: phhB (N018_07540).
- 7,8-Dihydrobiopterin => Tetrahydrobiopterin. Tetrahydrobiopterin + NADP+ <=> 7,8-Dihydrobiopterin + NADPH + H+ (R11765, EC 1.5.1.3). Catalysed by dihydrofolate reductase: N018_01770.
- Molybdoenzyme molybdenum cofactor => Guanylyl molybdenum cofactor. Molybdoenzyme molybdenum cofactor + GTP <=> Guanylyl molybdenum cofactor + Diphosphate (R11581, EC 2.7.7.77). Catalysed by molybdenum cofactor guanylyltransferase: N018_10005.
- Molybdoenzyme molybdenum cofactor => Cytidylyl molybdenum cofactor. Molybdoenzyme molybdenum cofactor + CTP <=> Cytidylyl molybdenum cofactor + Diphosphate (R11582, EC 2.7.7.76). Catalysed by molybdenum cofactor cytidylyltransferase: N018_15350.
- Chorismate => 4-Amino-4-deoxychorismate. Chorismate + L-Glutamine <=> 4-Amino-4-deoxychorismate + L-Glutamate (R01716, EC 2.6.1.85). Catalysed by para-aminobenzoate synthetase component I: N018_09670.
- 4-Amino-4-deoxychorismate => 4-Aminobenzoate. 4-Amino-4-deoxychorismate <=> 4-Aminobenzoate + Pyruvate (R05553, EC 4.1.3.38). Catalysed by 4-amino-4-deoxychorismate lyase: N018_18030.
- THF-polyglutamate <=> THF-polyglutamate. ATP + THF-polyglutamate(n) + L-Glutamate <=> ADP + Orthophosphate + THF-polyglutamate(n+1) (R04241, EC 6.3.2.17). Catalysed by dihydrofolate synthase / folylpolyglutamate synthase: N018_17955.

The pathway described above: Folate biosynthesis - Pseudomonas syringae CC1557
KEGG pathway psyr00790
Class: Metabolism > Metabolism of cofactors and vitamins

Modules complete in this genome
- Tetrahydrofolate biosynthesis, GTP => THF (M00126)
- Molybdenum cofactor biosynthesis, GTP => molybdenum cofactor (M00880)
- PreQ1 biosynthesis, GTP => 7-Aminomethyl-7-deazaguanine (M00988)
